Path2Models BMID000000141424: Starch and sucrose metabolism
Organism: Stigmatella aurantiaca (strain DW4/3-1)
30 reactions and 58 genes.
The model assigns no subsystems; reactions are grouped by the KEGG pathway of their KEGG reaction, so a group may be only a fragment of its pathway. Arrows are two-way because the pipeline did not curate directions.

1. alpha-D-Glucose 6-phosphate ketol-isomerase (MNXR35757_i), EC 5.3.1.9
   beta-D-fructofuranose 6-phosphate(2-) <=> alpha-D-glucose 6-phosphate(2-)  (intracellular)
   Genes: STAUR_0949 or MetaCyc_GCZI_949_MONOMER

2. alpha-D-Glucose 1-phosphate 1,6-phosphomutase (MNXR34277_i), EC 5.4.2.10, 5.4.2.2, 5.4.2.5, 5.4.2.6, 5.4.2.8
   alpha-D-glucose 6-phosphate(2-) <=> alpha-D-glucose 1-phosphate(2-)  (intracellular)
   Genes: STAUR_2916 or STAUR_7260 or MetaCyc_GCZI_7260_MONOMER or MetaCyc_GCZI_2916_MONOMER

3. UTP:alpha-D-glucose-1-phosphate uridylyltransferase (MNXR37123_i), EC 2.7.7.9
   H(+) + diphosphate(3-) + UDP-D-glucose(2-) <=> H(+) + UTP (3-) + alpha-D-glucose 1-phosphate(2-)  (intracellular)
   Genes: STAUR_4427 or MetaCyc_GCZI_4427_MONOMER

4. UDP-glucose glucophosphohydrolase (MNXR39729_i), EC 3.6.1.45, 3.6.1.8, 3.6.1.9
   H2O + UDP-D-glucose(2-) <=> 2 H(+) + UMP(2-) + alpha-D-glucose 1-phosphate(2-)  (intracellular)
   Genes: STAUR_5591

5. ATP:alpha-D-glucose-1-phosphate adenylyltransferase (MNXR33815_i), EC 2.7.7.27
   H(+) + ATP + alpha-D-glucose 1-phosphate(2-) <=> diphosphate(3-) + ADP-D-glucose  (intracellular)
   Genes: STAUR_2298 or STAUR_4939 or MetaCyc_GCZI_4939_MONOMER or MetaCyc_GCZI_2298_MONOMER

6. ADP-glucose:1,4-alpha-D-glucan 4-alpha-D-glucosyltransferase (MNXR59368_i), EC 2.4.1.21
   linear maltodextrin + ADP <=> ADP-D-glucose + linear maltodextrin  (intracellular)
   Genes: STAUR_1931

7. 1,4-alpha-D-Glucan:1,4-alpha-D-glucan 6-alpha-D-(1,4-alpha-D-glucano)-transferase (MNXR59322_i), EC 2.4.1.18
   linear maltodextrin <=> starch  (intracellular)
   Genes: STAUR_2933 or STAUR_4168

8. 1,4-alpha-D-Glucan glucanohydrolase (MNXR14946_i), EC 3.2.1.1
   starch <=> starch + H2O  (intracellular)
   Genes: STAUR_4170 or STAUR_7137 or STAUR_7765

9. 1,4-alpha-D-Glucan glucohydrolase (MNXR14893_i), EC 3.2.1.10, 3.2.1.3
   starch + H2O <=> starch + alpha-D-glucose  (intracellular)
   Genes: STAUR_5354 or STAUR_3815

10. 1,4-alpha-D-Glucan:orthophosphate alpha-D-glucosyltransferase (MNXR59323_i), EC 2.4.1.1
   linear maltodextrin + alpha-D-glucose 1-phosphate(2-) <=> starch + phosphate  (intracellular)
   Genes: STAUR_6503

11. R09995 (MNXR61295_i)
   alpha,alpha-trehalose <=> starch  (intracellular)
   Genes: STAUR_2308 or STAUR_2309 or STAUR_3656 or STAUR_6084 or STAUR_7824 or STAUR_8000

12. ATP:alpha-D-glucose 6-phosphotransferase (MNXR14890_i), EC 2.7.1.1, 2.7.1.2
   H(+) + alpha-D-glucose 6-phosphate(2-) + ADP <=> ATP + alpha-D-glucose  (intracellular)
   Genes: STAUR_0404 or STAUR_7259

13. sucrose alpha-glucohydrolase (MNXR11052_i), EC 3.2.1.20, 3.2.1.21, 3.2.1.22, 3.2.1.26, 3.2.1.48
   sucrose + H2O <=> beta-D-fructofuranose + alpha-D-glucose  (intracellular)
   Genes: STAUR_1514 or STAUR_5319 or STAUR_5928 or STAUR_8292

14. D-Glucoside glucohydrolase (MNXR59493_i), EC 3.2.1.21
   H2O + D-glucoside <=> a primary alcohol + alpha-D-glucose  (intracellular)
   Genes: STAUR_0096 or STAUR_0867 or STAUR_1851 or STAUR_3865 or STAUR_5371 or STAUR_5372 or STAUR_6015 or STAUR_6863 or STAUR_8167

15. maltose glucohydrolase (MNXR14508_i), EC 3.2.1.20
   maltose + H2O <=> 2 alpha-D-glucose  (intracellular)
   Genes: STAUR_1514 or STAUR_5319 or STAUR_5928 or STAUR_8292 or STAUR_1372 or STAUR_7228

16. Isomaltose 6-alpha-D-glucanohydrolase (MNXR58100_i), EC 3.2.1.10, 3.2.1.21
   H2O + isomaltose <=> D-glucopyranose + alpha-D-glucose  (intracellular)
   Genes: STAUR_3815

17. alpha-D-Glucose 6-phosphate phosphohydrolase (MNXR14892_i), EC 3.1.3.9
   H2O + alpha-D-glucose 6-phosphate(2-) <=> phosphate + alpha-D-glucose  (intracellular)
   Genes: STAUR_0404 or STAUR_7259

18. alpha,alpha-trehalose glucohydrolase (MNXR5123_i), EC 3.2.1.28
   alpha,alpha-trehalose + H2O <=> 2 D-glucopyranose  (intracellular)
   Genes: STAUR_8197

19. 1,4-alpha-D-Glucan:1,4-alpha-D-glucan 4-alpha-D-glycosyltransferase (MNXR59801_i), EC 2.4.1.25
   maltose <=> D-glucopyranose + linear maltodextrin  (intracellular)
   Genes: STAUR_1372 or STAUR_7228 or STAUR_1514 or STAUR_5319 or STAUR_5928 or STAUR_8292

20. alpha-maltose 1-phosphate:(1->4)-alpha-D-glucan 4-alpha-D-maltosyltransferase (MNXR61294_i), EC 2.4.99.16
   linear maltodextrin + phosphate <=> alpha-maltose 1-phosphate + linear maltodextrin  (intracellular)
   Genes: STAUR_4171

21. ATP:D-fructose 6-phosphotransferase (MNXR35952_i), EC 2.7.1.1, 2.7.1.4
   H(+) + ADP + beta-D-fructofuranose 6-phosphate(2-) <=> beta-D-fructofuranose + ATP  (intracellular)
   Genes: STAUR_1695 or STAUR_2057 or MetaCyc_GCZI_1695_MONOMER

22. UDPglucose:D-glucose-6-phosphate 1-alpha-D-glucosyltransferase (MNXR59394_i), EC 2.4.1.15
   H(+) + UDP + alpha,alpha-trehalose 6-phosphate(2-) <=> alpha-D-glucose 6-phosphate(2-) + UDP-D-glucose(2-)  (intracellular)
   Genes: STAUR_1824 or STAUR_3137 or MetaCyc_GCZI_1824_MONOMER or MetaCyc_GCZI_3137_MONOMER

23. UDP-glucose:NAD+ 6-oxidoreductase (MNXR24865_i), EC 1.1.1.22
   H2O + UDP-D-glucose(2-) + 2 NAD(+) <=> 3 H(+) + 2 NADH(2-) + UDP-alpha-D-glucuronate(3-)  (intracellular)
   Genes: STAUR_1601 or MetaCyc_GCZI_1601_MONOMER

24. Trehalose-6-phosphate phosphohydrolase (MNXR5121_i), EC 3.1.3.12
   H2O + alpha,alpha-trehalose 6-phosphate(2-) <=> alpha,alpha-trehalose + phosphate  (intracellular)
   Genes: STAUR_1824

25. Maltose alpha-D-glucosylmutase (MNXR3648_i), EC 5.4.99.16, 5.4.99.6
   alpha,alpha-trehalose <=> maltose  (intracellular)
   Genes: STAUR_4170

26. beta-D-Glucose 1-phosphate 1,6-phosphomutase (MNXR6562_i), EC 5.4.2.6
   beta-D-glucose 1-phosphate(2-) <=> beta-D-glucose 6-phosphate(2-)  (intracellular)

27. 1,4-beta-D-Glucan glucohydrolase (MNXR35780_i), EC 3.2.1.21
   H2O + Cellulose <=> beta-D-glucose + Cellulose  (intracellular)
   Genes: STAUR_0096 or STAUR_0867 or STAUR_1851 or STAUR_3865 or STAUR_5371 or STAUR_5372 or STAUR_6015 or STAUR_6863 or STAUR_8167

28. cellobiose glucohydrolase (MNXR14507_i), EC 3.2.1.21
   H2O + cellobiose <=> 2 beta-D-glucose  (intracellular)
   Genes: STAUR_0096 or STAUR_0867 or STAUR_1851 or STAUR_3865 or STAUR_5371 or STAUR_5372 or STAUR_6015 or STAUR_6863 or STAUR_8167

29. 1,4-(1,3;1,4)-beta-D-Glucan 4-glucanohydrolase (MNXR35779_i), EC 3.2.1.4, 3.2.1.91
   H2O + Cellulose <=> cellobiose + Cellulose  (intracellular)
   Genes: STAUR_7318

30. 2,6-beta-D-Fructan fructanohydrolase (MNXR36197_i), EC 3.2.1.65
   H2O + Levan <=> Levan  (intracellular)
   Genes: STAUR_0262

Genes: STAUR_0949, MetaCyc_GCZI_949_MONOMER, STAUR_2916, STAUR_7260, MetaCyc_GCZI_7260_MONOMER, MetaCyc_GCZI_2916_MONOMER, STAUR_0404, STAUR_7259, STAUR_4427, MetaCyc_GCZI_4427_MONOMER, STAUR_1601, MetaCyc_GCZI_1601_MONOMER, STAUR_1695, STAUR_2057, MetaCyc_GCZI_1695_MONOMER, STAUR_5591, STAUR_0096, STAUR_0867, STAUR_1851, STAUR_3865, STAUR_5371, STAUR_5372, STAUR_6015, STAUR_6863, STAUR_8167, STAUR_1514, STAUR_5319, STAUR_5928, STAUR_8292, STAUR_7318, STAUR_1824, STAUR_3137, MetaCyc_GCZI_1824_MONOMER, MetaCyc_GCZI_3137_MONOMER, STAUR_2298, STAUR_4939, MetaCyc_GCZI_4939_MONOMER, MetaCyc_GCZI_2298_MONOMER, STAUR_2933, STAUR_4168, STAUR_8197, STAUR_4170, STAUR_7137, STAUR_7765, STAUR_5354, STAUR_3815, STAUR_1372, STAUR_7228, STAUR_6503, STAUR_1931, STAUR_0262, STAUR_4171, STAUR_2308, STAUR_2309, STAUR_3656, STAUR_6084, STAUR_7824, STAUR_8000